A KEGG organism pathway
Organism: Pseudomonas aeruginosa B136-33 (Prokaryotes > Bacteria > other Gammaproteobacteria > Pseudomonas)
Genes are placed on KEGG's reference pathway by orthology. The organism may not use every step.

[Genes]
  G655_r29408: 16S ribosomal RNA [K01977]
  G655_r29410: 16S ribosomal RNA [K01977]
  G655_r29412: 16S ribosomal RNA [K01977]
  G655_r29414: 16S ribosomal RNA [K01977]
  G655_r29416: 23S ribosomal RNA [K01980]
  G655_r29418: 23S ribosomal RNA [K01980]
  G655_r29420: 23S ribosomal RNA [K01980]
  G655_r29422: 23S ribosomal RNA [K01980]
  G655_r29400: 5S ribosomal RNA [K01985]
  G655_r29402: 5S ribosomal RNA [K01985]
  G655_r29404: 5S ribosomal RNA [K01985]
  G655_r29406: 5S ribosomal RNA [K01985]
  rpsA (G655_09035): 30S ribosomal protein S1 [K02945]
  rpsB (G655_06515): 30S ribosomal protein S2 [K02967]
  rpsC (G655_03420): 30S ribosomal protein S3 [K02982]
  rpsD (G655_03510): 30S ribosomal protein S4 [K02986]
  rpsE (G655_03475): 30S ribosomal protein S5 [K02988]
  rpsF (G655_26020): 30S ribosomal protein S6 [K02990]
  G655_03370: 30S ribosomal protein S7 [K02992]
  rpsH (G655_03460): 30S ribosomal protein S8 [K02994]
  rpsI (G655_22790): 30S ribosomal protein S9 [K02996]
  rpsJ (G655_03385): 30S ribosomal protein S10 [K02946]
  G655_03505: 30S ribosomal protein S11 [K02948]
  rpsL (G655_03365): 30S ribosomal protein S12 [K02950]
  rpsM (G655_03500): 30S ribosomal protein S13 [K02952]
  rpsN (G655_03455): 30S ribosomal protein S14 [K02954]
  rpsO (G655_24985): 30S ribosomal protein S15 [K02956]
  rpsP (G655_06065): 30S ribosomal protein S16 [K02959]
  rpsQ (G655_03435): 30S ribosomal protein S17 [K02961]
  rpsR (G655_26015): 30S ribosomal protein S18 [K02963]
  rpsS (G655_03410): 30S ribosomal protein S19 [K02965]
  rpsT (G655_24050): 30S ribosomal protein S20 [K02968]
  rpsU (G655_02930): 30S ribosomal protein S21 [K02970]
  rplA (G655_03335): 50S ribosomal protein L1 [K02863]
  rplB (G655_03405): 50S ribosomal protein L2 [K02886]
  rplC (G655_03390): 50S ribosomal protein L3 [K02906]
  rplD (G655_03395): 50S ribosomal protein L4 [K02926]
  rplE (G655_03450): 50S ribosomal protein L5 [K02931]
  rplF (G655_03465): 50S ribosomal protein L6 [K02933]
  rplI (G655_26005): 50S ribosomal protein L9 [K02939]
  rplJ (G655_03340): 50S ribosomal protein L10 [K02864]
  rplK (G655_03330): 50S ribosomal protein L11 [K02867]
  rplL (G655_03350): 50S ribosomal protein L7/L12 [K02935]
  rplM (G655_22795): 50S ribosomal protein L13 [K02871]
  rplN (G655_03440): 50S ribosomal protein L14 [K02874]
  rplO (G655_03485): 50S ribosomal protein L15 [K02876]
  rplP (G655_03425): 50S ribosomal protein L16 [K02878]
  rplQ (G655_03520): 50S ribosomal protein L17 [K02879]
  rplR (G655_03470): 50S ribosomal protein L18 [K02881]
  rplS (G655_06080): 50S ribosomal protein L19 [K02884]
  rplT (G655_11245): 50S ribosomal protein L20 [K02887]
  rplU (G655_24075): 50S ribosomal protein L21 [K02888]
  rplV (G655_03415): 50S ribosomal protein L22 [K02890]
  rplW (G655_03400): 50S ribosomal protein L23 [K02892]
  rplX (G655_03445): 50S ribosomal protein L24 [K02895]
  G655_24635: 50S ribosomal protein L25/general stress protein Ctc [K02897]
  rpmA (G655_24070): 50S ribosomal protein L27 [K02899]
  rpmB (G655_27980): 50S ribosomal protein L28 [K02902]
  G655_03430: 50S ribosomal protein L29 [K02904]
  rpmD (G655_03480): 50S ribosomal protein L30 [K02907]
  rpmE2 (G655_06790): 50S ribosomal protein L31 type [K02909]
  rpmE (G655_26595): 50S ribosomal protein L31 [K02909]
  rpmF (G655_09940): 50S ribosomal protein L32 [K02911]
  rpmG (G655_27975): 50S ribosomal protein L33 [K02913]
  rpmH (G655_29265): 50S ribosomal protein L34 [K02914]
  rpmI (G655_11240): 50S ribosomal protein L35 [K02916]
  rpmJ (G655_03495): 50S ribosomal protein L36 [K02919]
  rpmJ (G655_06795): 50S ribosomal protein L36 [K02919]

This pathway is Ribosome - Pseudomonas aeruginosa B136-33.
KEGG pathway psg03010
Class: Genetic Information Processing > Translation
